# De Novo Triacylglycerol Biosynthesis TG(a-21:0/i-19:0/a-15:0) (PW148276)

Organism: Mus musculus
Category: Metabolic
Propagated by homology from PW039508

## Summary
A triglyceride (TG, triacylglycerol, TAG, or triacylglyceride) is an ester derived from glycerol and three fatty acids. Triglycerides are the main constituents of body fat in humans and other animals, as well as vegetable fat. They are also present in the blood to enable the bidirectional transference of adipose fat and blood glucose from the liver, and are a major component of human skin oils. (Wikipedia) De novo biosynthesis of triglycerides is also known as the phosphatidic acid pathway, and it is mainly associated with the liver and adipose tissue. All membrane-localized enzymes are coloured dark green in the image. First, dihydroxyacetone phosphate (or glycerone phosphate) from glycolysis is used by the cytosolic enzyme glycerol-3-phosphate dehydrogenase [NAD(+)] to synthesize sn-glycerol 3-phosphate. Second, the mitochondrial outer membrane enzyme glycerol-3-phosphate acyltransferase esterifies an acyl-group to the sn-1 position of sn-glycerol 3-phosphate to form 1-acyl-sn-glycerol 3-phosphate (lysophosphatidic acid or LPA). The next three steps are localized to the endoplasmic reticulum membrane. The enzyme 1-acyl-sn-glycerol-3-phosphate acyltransferase converts LPA into phosphatidic acid (1,2-diacyl-sn-glycerol 3-phosphate) by esterifying an acyl-group to the sn-2 position of the glycerol backbone. Next, magnesium-dependent phosphatidate phosphatase catalyzes the conversion of phosphatidic acid into diacylglycerol. Last, the enzyme diacylglycerol O-acyltransferase synthesizes triacylglycerol from diacylglycerol and a fatty acyl-CoA.

## Proteins
Glycerol-3-phosphate dehydrogenase [NAD(+)], cytoplasmic (Gpd1, P13707)

## Metabolites
Anteisoheneicosanoyl-CoA; Anteisopentadecanoyl-CoA; Coenzyme A; DG(a-21:0/i-19:0/0:0); Dihydroxyacetone phosphate; Glycerol 3-phosphate; Hydrogen Ion; Isononadecanoyl-CoA; LysoPA(a-21:0/0:0); NAD; NADH; PA(a-21:0/i-19:0); Phosphate; TG(a-21:0/i-19:0/a-15:0); Water

## Reactions among these elements
1. Dihydroxyacetone phosphate + NADH => Glycerol 3-phosphate + NAD; catalyst: Glycerol-3-phosphate dehydrogenase [NAD(+)], cytoplasmic (Gpd1)
2. Anteisoheneicosanoyl-CoA + Glycerol 3-phosphate => Coenzyme A + LysoPA(a-21:0/0:0); catalyst: Glycerol-3-phosphate acyltransferase (Gpam)
3. LysoPA(a-21:0/0:0) + Isononadecanoyl-CoA => Coenzyme A + PA(a-21:0/i-19:0); catalyst: 1-Acyl-sn-glycerol-3-phosphate acyltransferase (Agpat2)
4. PA(a-21:0/i-19:0) + Water => DG(a-21:0/i-19:0/0:0) + Phosphate; catalyst: Phosphatidate phosphatase (Lpin1)
5. DG(a-21:0/i-19:0/0:0) + Anteisopentadecanoyl-CoA => TG(a-21:0/i-19:0/a-15:0) + Coenzyme A; catalyst: Diacylglycerol O-acyltransferase